Pathway: Nitrogen cycle - Aureimonas sp. AU20
KEGG pathway aua01310
Organism: Aureimonas sp. AU20 (Prokaryotes > Bacteria > Alphaproteobacteria > Aureimonas)
Genes are placed on KEGG's reference pathway by orthology. The organism may not use every step.
Class: Pathway map

[Assimilatory nitrate reduction, nitrate => ammonia (module M00531, complete in this genome)]
(1) Nitrate => Nitrite. Nitrite + Acceptor + H2O <=> Nitrate + Reduced acceptor (R00798, EC 1.7.99.-). Catalysed by assimilatory nitrate reductase catalytic subunit: M673_00560.
(2) Nitrite => Ammonia. Ammonia + 3 NAD+ + 2 H2O <=> Nitrite + 3 NADH + 3 H+ (R00787, EC 1.7.1.4). Catalysed by nitrite reductase [NAD(P)H] small subunit: M673_00550; nitrite reductase [NAD(P)H] large subunit: M673_00545. Alternatively: Ammonia + 3 NADP+ + 2 H2O <=> Nitrite + 3 NADPH + 3 H+ (R00789, EC 1.7.1.4). Catalysed by nitrite reductase [NAD(P)H] small subunit: M673_00550; nitrite reductase [NAD(P)H] large subunit: M673_00545.

[Modules complete in this genome]
* Assimilatory nitrate reduction, nitrate => ammonia (M00531)
